Nitrogen metabolism;Histidine metabolism in Chlamydomonas reinhardtii
Subsystem of iCre1355_mixo (FarukEfe/McMasterU-iGEM-2025-Modelling), a genome-scale metabolic model of Chlamydomonas reinhardtii. It holds 4 reactions.

1. histidase
   L-Histidine => Urocanate + Ammonium  (cytosol)

2. urocanase, EC 4.2.1.49
   Urocanate + H2O => 4-Imidazolone-5-propanoate + H+  (cytosol)

3. 4-oxoglutaramate generation (non-enzymatic)
   4-Imidazolone-5-propanoate + 2 NAD+ + 3 H2O + H+ => 4-oxoglutaramate + Formate + Ammonium + 2 NADH  (cytosol)

4. Hydrolysis (non-enzymatic)
   4-oxoglutaramate + H2O => 2-Oxoglutarate + Ammonium  (cytosol)